Fructose and mannose metabolism in Streptococcus sanguinis SK72
Subsystem of AGORA2 Streptococcus sanguinis SK72, a genome-scale metabolic model of Streptococcus sanguinis SK72, version 2.01. It holds 12 reactions and 20 genes.

reaction | equation | compartment | EC | gene rule | PMID
ATP:erythritol 4-phosphotransferase | ATP + Erythritol ⇌ ADP + D-Erythritol 4-phosphate | cytosol | - | WP_002896985.1 or HMPREF9381_RS03415 | -
Fructose-2, 6-Bisphosphate 2-Phosphatase | beta-D-fructofuranose 2,6-bisphosphate(4-) + H2O → D-Fructose 6-phosphate + phosphate | cytosol | 3.1.3.46 | HMPREF9381_RS06320 | -
Mannose-6-Phosphate Isomerase | D-Mannose 6-phosphate ⇌ D-Fructose 6-phosphate | cytosol | 5.3.1.8 | WP_002904148.1 or HMPREF9381_RS08335 | -
Fucokinase | ATP + L-fucose → ADP + L-Fucose 1-phosphate + H+ | cytosol | 2.7.1.52 | WP_002897648.1 or HMPREF9381_RS06970 | -
Hexokinase (D-Mannose:ATP) | ATP + D-Mannose → ADP + H+ + D-Mannose 6-phosphate | cytosol | 2.7.1.1, 2.7.1.7 | - | -
Alpha-galactosidase (EC 3.2.1.22) | H2O + mannotriose (beta-1,4) ⇌ D-Galactose + Melibiose | cytosol | 3.2.1.22 | HMPREF9381_RS07345 or WP_002904349.1 or HMPREF9381_RS09985 or WP_002903818.1 | -
salicylaldehyde:NAD+ oxidoreductase | H2O + NAD+ + Salicylaldehyde ⇌ 2 H+ + NADH + Salicylic acid, o-Hydroxybenzoic acid | cytosol | - | WP_002904512.1 or HMPREF9381_RS06520 | -
xylose isomerase | D-glucose ⇌ D-Fructose | cytosol | 5.3.1.5 | WP_032913673.1 or HMPREF9381_RS01645 | -
Hexokinase (D-Fructose:ATP) | ATP + D-Fructose → ADP + D-Fructose 6-phosphate + H+ | cytosol | 2.7.1.1, 2.7.1.4 | - | -
Ketohexokinase | ATP + D-Fructose → ADP + D-Fructose 1-phosphate + H+ | cytosol | 2.7.1.3 | HMPREF9381_RS07200 | -
D-Fructose 1-Phosphate D-Glyceraldehyde-3-Phosphate-Lyase | D-Fructose 1-phosphate ⇌ Dihydroxyacetone phosphate + D-Glyceraldehyde | cytosol | 4.1.2.13 | HMPREF9381_RS02640 | -
Triokinase | ATP + D-Glyceraldehyde → ADP + Glyceraldehyde 3-phosphate + H+ | cytosol | 2.7.1.28 | WP_002904237.1 or HMPREF9381_RS03425 or HMPREF9381_RS07855 | -